One subsystem of Eucalyptus_grandis_SEED_model (dengxiao01/model_contorl), a genome-scale metabolic model of Eucalyptus grandis: 25 reactions and 23 genes.
The model file names no subsystems; reactions are grouped by the subsystem or pathway that their identifiers have in BiGG, VMH, KEGG or MetaCyc, so a group may be only a fragment of its pathway.

reaction | equation | compartment | EC | gene rule | PMID
Acetyl-CoA:carbon-dioxide ligase (ADP-forming) | ATP + Acetyl-CoA + H2CO3 ⇌ ADP + Phosphate + H+ + Malonyl-CoA | cytosol_0 | 6.4.1.2 | Eucgr.F00484.1 or Eucgr.F00484.1 or Eucgr.F00484.1 | -
Acetyl-CoA:carbon-dioxide ligase (ADP-forming) | ATP + Acetyl-CoA + H2CO3 ⇌ ADP + Phosphate + H+ + Malonyl-CoA | stroma_0 | 6.4.1.2 | Eucgr.F00484.1 or Eucgr.F00484.1 or (Eucgr.B02770.1 or Eucgr.B02769.1) or Eucgr.I02537.1 or Eucgr.F00484.1 | -
Malonyl CoA acyl carrier protein S malonyltransferase d0 | H+ + Malonyl-CoA + ACP ⇌ CoA + Malonyl-acyl-carrierprotein- | stroma_0 | 2.3.1.39, 2.3.1.85, 2.3.1.86 | Eucgr.J01859.1 | -
Octanoyl acyl carrier protein malonyl acyl carrier protein C acyltransferase decarboxylating d0 | Octanoyl-ACP + Malonyl-acyl-carrierprotein- → CO2 + 3-oxodecanoyl-acp + ACP | stroma_0 | 2.3.1.179, 2.3.1.180, 2.3.1.41 | Eucgr.D00305.1 or Eucgr.D01763.1 | -
(3R)-3-Hydroxydecanoyl-[acyl-carrier-protein]:NADP+ oxidoreductase | NADPH + H+ + 3-oxodecanoyl-acp → NADP + (R)-3-Hydroxydecanoyl-[acyl-carrier protein] | stroma_0 | 1.1.1.100, 2.3.1.85, 2.3.1.86 | Eucgr.B03460.1 or Eucgr.H04666.1 | -
dodecanoyl acyl carrier protein malonyl acyl carrier protein C acyltransferase decarboxylating d0 | Dodecanoyl-ACP + Malonyl-acyl-carrierprotein- → CO2 + 3-oxotetradecanoyl-acp + ACP | stroma_0 | 2.3.1.179, 2.3.1.180, 2.3.1.41 | Eucgr.D00305.1 or Eucgr.D01763.1 | -
3R 3 Hydroxytetradecanoyl acyl carrier protein NADP plus oxidoreductase d0 | NADP + HMA ⇌ NADPH + 3-oxotetradecanoyl-acp | stroma_0 | 1.1.1.100, 2.3.1.85, 2.3.1.86 | Eucgr.B03460.1 or Eucgr.H04666.1 | -
butyryl acyl carrier protein malonyl acyl carrier protein C acyltransferase decarboxylating d0 | Butyryl-ACP + Malonyl-acyl-carrierprotein- → CO2 + 3-Oxohexanoyl-[acp] + ACP | stroma_0 | 2.3.1.179, 2.3.1.180, 2.3.1.41 | Eucgr.D00305.1 or Eucgr.D01763.1 | -
(3R)-3-Hydroxyhexanoyl-[acyl-carrier-protein]:NADP+ oxidoreductase | NADP + D-3-Hydroxyhexanoyl-[acp] ⇌ NADPH + 3-Oxohexanoyl-[acp] | stroma_0 | 1.1.1.100, 2.3.1.85, 2.3.1.86 | Eucgr.B03460.1 or Eucgr.H04666.1 | -
Decanoyl acyl carrier protein malonyl acyl carrier protein C acyltransferase decarboxylating d0 | Decanoyl-ACP + Malonyl-acyl-carrierprotein- → CO2 + 3-oxododecanoyl-acp + ACP | stroma_0 | 2.3.1.179, 2.3.1.180, 2.3.1.41 | Eucgr.D00305.1 or Eucgr.D01763.1 | -
(3R)-3-Hydroxydodecanoyl-[acyl-carrier-protein]:NADP+ oxidoreductase | NADP + D-3-Hydroxydodecanoyl-[acp] ⇌ NADPH + 3-oxododecanoyl-acp | stroma_0 | 1.1.1.100, 2.3.1.85, 2.3.1.86 | Eucgr.B03460.1 or Eucgr.H04666.1 | -
hexanoyl acyl carrier protein malonyl acyl carrier protein C acyltransferase decarboxylating d0 | H+ + Hexanoyl-ACP + Malonyl-acyl-carrierprotein- → CO2 + 3-oxooctanoyl-acp + ACP | stroma_0 | 2.3.1.179, 2.3.1.180, 2.3.1.41 | Eucgr.D00305.1 or Eucgr.D01763.1 | -
FabH_d0 | Acetyl-CoA + Malonyl-acyl-carrierprotein- → CoA + CO2 + Acetoacetyl-ACP | stroma_0 | 2.3.1.180 | Eucgr.E00458.1 | -
Palmitate:CoA ligase (AMP-forming) | ATP + CoA + Palmitate → PPi + AMP + H+ + Palmitoyl-CoA | stroma_0 | 6.2.1.3 | Eucgr.K01396.1 or Eucgr.D01734.1 or Eucgr.G00490.1 or Eucgr.F01499.1 or Eucgr.F04354.1 or Eucgr.H00914.1 or Eucgr.H04493.1 or Eucgr.H00913.1 | -
Palmitate:CoA ligase (AMP-forming) | ATP + CoA + Palmitate → PPi + AMP + H+ + Palmitoyl-CoA | endoplasmic_Reticulum_0 | 6.2.1.3 | Eucgr.K01396.1 or Eucgr.D01734.1 or Eucgr.G00490.1 or Eucgr.F01499.1 or Eucgr.F04354.1 or Eucgr.H00914.1 or Eucgr.H04493.1 or Eucgr.H00913.1 | -
Palmitate:CoA ligase (AMP-forming) | ATP + CoA + Palmitate → PPi + AMP + H+ + Palmitoyl-CoA | peroxisome_0 | 6.2.1.3 | Eucgr.K01396.1 or Eucgr.D01734.1 or Eucgr.G00490.1 or Eucgr.F01499.1 or Eucgr.F04354.1 or Eucgr.H00914.1 or Eucgr.H04493.1 or Eucgr.H00913.1 | -
Octanoyl acyl carrier protein malonyl CoA C acyltransferasedecarboxylating oxoacyl and enoyl reducing d0 | NADH + H+ + (2E)-Octenoyl-[acp] → NAD + Octanoyl-ACP | stroma_0 | 1.3.1.9, 2.3.1.86 | Eucgr.B02592.1 or Eucgr.A02448.1 | -
(3R)-3-Hydroxybutanoyl-[acyl-carrier-protein] hydro-lyase | D-3-Hydroxyhexanoyl-[acp] ⇌ H2O + (2E)-Hexenoyl-[acp] | stroma_0 | 2.3.1.85, 2.3.1.86, 4.2.1.58 | Eucgr.I02676.1 | -
Hexanoyl acyl carrier protein malonyl CoA C acyltransferasedecarboxylating oxoacyl and enoyl reducing d0 | NADH + H+ + (2E)-Hexenoyl-[acp] → NAD + Hexanoyl-ACP | stroma_0 | 1.3.1.9, 2.3.1.86 | Eucgr.B02592.1 or Eucgr.A02448.1 | -
(3R)-3-Hydroxybutanoyl-[acyl-carrier-protein] hydro-lyase | D-3-Hydroxydodecanoyl-[acp] ⇌ H2O + (2E)-Dodecenoyl-[acp] | stroma_0 | 2.3.1.85, 2.3.1.86, 4.2.1.58 | Eucgr.I02676.1 | -
Dodecanoyl acyl carrier protein malonyl CoA C acyltransferasedecarboxylating oxoacyl and enoyl reducing d0 | NADH + 2 H+ + (2E)-Dodecenoyl-[acp] → NAD + Dodecanoyl-ACP | stroma_0 | 1.3.1.9, 2.3.1.86 | Eucgr.B02592.1 or Eucgr.A02448.1 | -
Dodecanoyl-[acyl-carrier-protein] hydrolase | H2O + Dodecanoyl-ACP → H+ + ddca + ACP | stroma_0 | 3.1.2.14, 3.1.2.21 | unknown gene | -
(3R)-3-Hydroxypalmitoyl-[acyl-carrier-protein] hydro-lyase | HMA ⇌ H2O + (2E)-Tetradecenoyl-[acp] | stroma_0 | 2.3.1.85, 2.3.1.86, 4.2.1.59 | Eucgr.I02676.1 | -
rxn07579 | NADH + H+ + (2E)-Octadecenoyl-[acp] → NAD + Stearoyl-[acyl-carrier protein] | stroma_0 | 1.3.1.-, 1.3.1.9 | Eucgr.B02592.1 or Eucgr.A02448.1 | -
rxn11700 | H2O + Stearoyl-[acyl-carrier protein] → H+ + ocdca + ACP | stroma_0 | 3.1.2.14 | Eucgr.C04139.1 or Eucgr.C01082.1 | -

Genes: Eucgr.F00484.1, Eucgr.B02770.1, Eucgr.B02769.1, Eucgr.I02537.1, Eucgr.K01396.1, Eucgr.D01734.1, Eucgr.G00490.1, Eucgr.F01499.1, Eucgr.F04354.1, Eucgr.H00914.1, Eucgr.H04493.1, Eucgr.H00913.1, Eucgr.B02592.1, Eucgr.A02448.1, Eucgr.I02676.1, Eucgr.B03460.1, Eucgr.H04666.1, Eucgr.D00305.1, Eucgr.D01763.1, Eucgr.J01859.1, Eucgr.E00458.1, Eucgr.C04139.1, Eucgr.C01082.1

Subsystem: Fatty acid biosynthesis